# Galactose Degradation/Leloir Pathway (SMP0426532)

Organism: Acinetobacter baumannii ACICU
Category: Metabolite Pathway / Metabolic
Propagated by homology from SMP0000903

## Summary
The degradation of galactose, also known as Leloir pathway, requires 3 main enzymes once Beta-D-galactose has been converted to galactose through an Aldose-1-epimerase. These are: galactokinase , galactose-1-phosphate uridylyltransferase and UDP-glucose 4-epimerase. Beta-D-galactose can be uptaken from the environment through a galactose proton symporter. It can also be produced by lactose degradation involving a lactose permease to uptake lactose from the environment and a beta-galactosidase to turn lactose into Beta-D-galactose. Galactose is degraded through the following process: Beta-D-galactose is introduced into the cytoplasm through a galactose proton symporter, or it can be synthesized from an alpha lactose that is introduced into the cytoplasm through a lactose permease. Alpha lactose interacts with water through a beta-galactosidase resulting in a beta-D-glucose and beta-D-galactose. Beta-D-galactose is isomerized into D-galactose. D-Galactose undergoes phosphorylation through a galactokinase, hence producing galactose 1 phosphate. On the other side of the pathway, a gluose-1-phosphate (product of the interaction of alpha-D-glucose 6-phosphate with a phosphoglucomutase resulting in a alpha-D-glucose-1-phosphate, an isomer of Glucose 1-phosphate, or an isomer of Beta-D-glucose 1-phosphate) interacts with UTP and a hydrogen ion in order to produce a uridine diphosphate glucose. This is followed by the interaction of galactose-1-phosphate with an established amount of uridine diphosphate glucose through a galactose-1-phosphate uridylyltransferase, which in turn output a glucose-1-phosphate and a uridine diphosphate galactose. The glucose -1-phosphate is transformed into a uridine diphosphate glucose through UTP--glucose-1-phosphate uridylyltransferase. The product, uridine diphosphate glucose, can undergo a reversible reaction in which it can be turned into uridine diphosphategalactose through an UDP-glucose 4-epimerase, and so the cycle can keep going as long as more lactose or galactose is imported into the cell.